One subsystem of SRR9219986.asm1 (Gibbons-Lab/2021_microbiome_course_data), a genome-scale metabolic model of an organism or community that the file does not name: 8 reactions and 8 genes.
The model file names no subsystems; reactions are grouped by the subsystem or pathway that their identifiers have in BiGG, VMH, KEGG or MetaCyc, so a group may be only a fragment of its pathway.

reaction | equation | compartment | EC | gene rule | PMID
Anthranilate synthase 2 | Chorismate + Ammonium → Anthranilate + H2O + H+ + Pyruvate | cytosol | 4.1.3.27 | k141_147_24 or k141_27_12 or (k141_147_24 and k141_27_12) or (k141_27_11 and k141_27_12) | -
Prephenate transaminase | L-Glutamate + H+ + Prephenate ⇌ L-Arogenate + 2-Oxoglutarate | cytosol | - | k141_99_30 | -
L-Arogenate hydro-lyase | L-Arogenate → CO2 + H2O + L-Phenylalanine | cytosol | 4.2.1.51, 4.2.1.91 | k141_159_2 | -
Phenylalanine racemase | L-Phenylalanine ⇌ D-phenylalanine + 2 H+ | cytosol | - | - | -
Quinate dehydrogenase  pyrroloquinoline quinone | Pyrroloquinoline-quinone + Quinate ⇌ 3-Dehydroquinate + Reduced pyrroloquinoline-quinone | cytosol | 1.1.5.8, 1.1.99.25 | k141_119_239 | -
Quinate dehydrogenase  NADP | NADP+ + Quinate ⇌ 3-Dehydroquinate + H+ + NADPH | cytosol | - | k141_76_3 | -
QSDH | Pyrroloquinoline-quinone + Shikimate ⇌ 3-Dehydroshikimate + Reduced pyrroloquinoline-quinone | cytosol | - | k141_119_239 | -
SKDH_1 | 3-Dehydroshikimate + H+ + NADH → NAD+ + Shikimate | cytosol | - | k141_172_74 | -

Genes: k141_147_24, k141_27_12, k141_27_11, k141_99_30, k141_159_2, k141_119_239, k141_76_3, k141_172_74

Subsystem: Phenylalanine, tyrosine and tryptophan biosynthesis